Path2Models BMID000000140948: Limonene and pinene degradation
Organism: Bifidobacterium longum (strain DJO10A)
1 reaction and 1 gene.
The model assigns no subsystems; reactions are grouped by the KEGG pathway of their KEGG reaction, so a group may be only a fragment of its pathway. Arrows are two-way because the pipeline did not curate directions.

1. Aldehyde:NAD+ oxidoreductase, EC 1.2.1.3
   H2O + perillyl aldehyde + NAD(+) ⇌ 2 H(+) + NADH(2-) + perillate  (intracellular)
   Genes: BLD_0881